One subsystem of 1263003.0 (lanl/friendlyNets), a genome-scale metabolic model of Firmicutes bacterium CAG:129: 55 reactions and 25 genes.
The model file names no subsystems; reactions are grouped by the subsystem or pathway that their identifiers have in BiGG, VMH, KEGG or MetaCyc, so a group may be only a fragment of its pathway.

reaction | equation | compartment | EC | gene rule | PMID
ATP:CMP phosphotransferase | ATP + CMP + H+ <=> ADP + CDP | cytosol | 2.7.4.14, 2.7.4.25 | CCZ46520.1 or CCZ46098.1 | -
ATP:CDP phosphotransferase | ATP + CDP => ADP + CTP | cytosol | 2.7.4.6 | - | -
2'-Deoxyuridine 5'-triphosphate:oxydized-thioredoxin 2'-oxidoreductase | trdrd + CTP => trdox + H2O + dCTP | cytosol | 1.17.4.2 | CCZ46955.1 or CCZ46954.1 | -
dCTP:cytidine 5'-phosphotransferase | dCTP + Cytidine <=> CMP + H+ + dCDP | cytosol | 2.7.1.48 | CCZ46431.1 | -
ATP:dCMP phosphotransferase | dCMP + ATP + H+ <=> dCDP + ADP | cytosol | 2.7.4.14, 2.7.4.25 | CCZ46520.1 or CCZ46098.1 | -
dCTP:uridine 5'-phosphotransferase | Uridine + dCTP <=> H+ + UMP + dCDP | cytosol | 2.7.1.48 | CCZ46431.1 | -
dATP:uridine 5'-phosphotransferase | dATP + Uridine <=> UMP + dADP + H+ | cytosol | 2.7.1.48 | CCZ46431.1 | -
Uridine 5'-monophosphate phosphohydrolase | H2O + UMP => Phosphate + Uridine | cytosol | 3.1.3.5 | CCZ46915.1 or CCZ45444.1 | -
dTTP:uridine 5'-phosphotransferase | Uridine + TTP => H+ + UMP + dTDP | cytosol | 2.7.1.48 | CCZ46431.1 | -
dGTP:uridine 5'-phosphotransferase | dGTP + Uridine <=> H+ + UMP + dGDP | cytosol | 2.7.1.48 | CCZ46431.1 | -
ATP:UMP phosphotransferase | ATP + H+ + UMP <=> ADP + UDP | cytosol | 2.7.4.14, 2.7.4.22, 2.7.4.4 | CCZ46140.1 | -
dUTP:uridine 5'-phosphotransferase | Uridine + dUTP <=> H+ + UMP + dUDP | cytosol | 2.7.1.48 | CCZ46431.1 | -
ITP:uridine 5'-phosphotransferase | ITP + Uridine <=> H+ + IDP + UMP | cytosol | 2.7.1.48 | CCZ46431.1 | -
ITP:cytidine 5'-phosphotransferase | ITP + Cytidine <=> IDP + CMP + H+ | cytosol | 2.7.1.48 | CCZ46431.1 | -
dUTP:cytidine 5'-phosphotransferase | dUTP + Cytidine <=> dUDP + CMP + H+ | cytosol | 2.7.1.48 | CCZ46431.1 | -
ATP:dUMP phosphotransferase | ATP + H+ + dUMP <=> ADP + dUDP | cytosol | 2.7.4.4, 2.7.4.9 | CCZ46226.1 | -
dGTP:cytidine 5'-phosphotransferase | dGTP + Cytidine <=> CMP + H+ + dGDP | cytosol | 2.7.1.48 | CCZ46431.1 | -
ATP:dTMP phosphotransferase | ATP + H+ + dTMP <=> ADP + dTDP | cytosol | 2.7.4.12, 2.7.4.13, 2.7.4.9 | CCZ46226.1 | -
ATP:dTDP phosphotransferase | ATP + dTDP => ADP + TTP | cytosol | 2.7.4.6 | - | -
dTTP:cytidine 5'-phosphotransferase | TTP + Cytidine => CMP + H+ + dTDP | cytosol | 2.7.1.48 | CCZ46431.1 | -
UTP:uridine 5'-phosphotransferase | UTP + Uridine => UDP + H+ + UMP | cytosol | 2.7.1.48 | CCZ46431.1 | -
Uridine:phosphate alpha-D-ribosyltransferase | Phosphate + Uridine <=> Uracil + Ribose 1-phosphate | cytosol | 2.4.2.2, 2.4.2.3 | CCZ46957.1 | -
uracil hydro-lyase (adding D-ribose 5-phosphate;pseudouridine-5'-phosphate-forming) | Uracil + ribose-5-phosphate => H2O + Pseudouridine 5'-phosphate | cytosol | 3.2.-.-, 4.2.1.70 | CCZ46868.1 | -
UMP:diphosphate phospho-alpha-D-ribosyltransferase | Uracil + PRPP => PPi + H+ + UMP | cytosol | 2.4.2.9 | CCZ46453.1 | -
deoxyuridine:orthophosphate 2-deoxy-D-ribosyltransferase | Phosphate + Deoxyuridine <=> Uracil + deoxyribose-1-phosphate | cytosol | 2.4.2.1, 2.4.2.23, 2.4.2.3 | CCZ45434.1 or CCZ46028.1 | -
GTP:uridine 5'-phosphotransferase | GTP + Uridine => GDP + H+ + UMP | cytosol | 2.7.1.48 | CCZ46431.1 | -
ATP:uridine 5'-phosphotransferase | ATP + Uridine => ADP + H+ + UMP | cytosol | 2.7.1.48 | CCZ46431.1 | -
dATP:cytidine 5'-phosphotransferase | dATP + Cytidine <=> CMP + H+ + dADP | cytosol | 2.7.1.48 | CCZ46431.1 | -
NADPH:oxidized-thioredoxin oxidoreductase | NADPH + H+ + trdox => NADP + trdrd | cytosol | 1.6.4.5, 1.8.1.9 | - | -
2'-Deoxyuridine 5'-triphosphate:oxydized-thioredoxin 2'-oxidoreductase | UTP + trdrd => H2O + dUTP + trdox | cytosol | 1.17.4.2 | CCZ46955.1 or CCZ46954.1 | -
dUTP nucleotidohydrolase | H2O + dUTP => PPi + 2 H+ + dUMP | cytosol | 3.6.1.19, 3.6.1.23 | CCZ46963.1 | -
2'-Deoxyuridine 5'-monophosphate phosphohydrolase | H2O + dUMP => Phosphate + Deoxyuridine | cytosol | 3.1.3.5 | CCZ46915.1 or CCZ45444.1 | -
ATP:deoxyuridine 5'-phosphotransferase | Deoxyuridine + ATP => ADP + H+ + dUMP | cytosol | 2.7.1.21 | CCZ45763.1 | -
5,10-Methylenetetrahydrofolate:dUMP C-methyltransferase | 5-10-Methylenetetrahydrofolate + dUMP => dTMP + Dihydrofolate | cytosol | 2.1.1.45 | CCZ46943.1 | -
Thymidylate 5'-phosphohydrolase | dTMP + H2O => Thymidine + Phosphate | cytosol | 3.1.3.35, 3.1.3.5 | CCZ46915.1 or CCZ45444.1 | -
ATP:thymidine 5'-phosphotransferase | ATP + Thymidine => ADP + H+ + dTMP | cytosol | 2.7.1.21 | CCZ45763.1 | -
CTP diphosphohydrolase (diphosphate-forming) | H2O + CTP => PPi + CMP + 2 H+ | cytosol | 3.6.1.-, 3.6.1.65, 3.6.1.8 | CCZ45436.1 | -
2'-Deoxycytidine 5'-monophosphate phosphohydrolase | H2O + dCMP => Deoxycytidine + Phosphate | cytosol | 3.1.3.-, 3.1.3.5 | CCZ46915.1 or CCZ45444.1 | -
Deoxycytidine aminohydrolase | H2O + H+ + Deoxycytidine => NH3 + Deoxyuridine | cytosol | 3.5.4.14, 3.5.4.5 | CCZ46177.1 | -
dCMP aminohydrolase | H2O + H+ + dCMP => dUMP + NH3 | cytosol | 3.5.4.12 | CCZ45760.1 | -
2',3'-Cyclic CMP 3'-nucleotidohydrolase | 2',3'-Cyclic CMP + H2O => 3'-CMP + H+ | cytosol | 3.1.4.16 | CCZ46557.1 | -
ATP:pseudouridine 5'-phosphotransferase | Pseudouridine + ATP => Pseudouridine 5'-phosphate + ADP + H+ | cytosol | 2.7.1.83 | CCZ46869.1 | -
Cytidine-5'-monophosphate phosphohydrolase | H2O + CMP => Phosphate + Cytidine | cytosol | 3.1.3.5, 3.1.3.91 | CCZ46915.1 or CCZ45444.1 | -
GTP:cytidine 5'-phosphotransferase | GTP + Cytidine => GDP + CMP + H+ | cytosol | 2.7.1.-, 2.7.1.48 | CCZ46431.1 | -
ATP:cytidine 5'-phosphotransferase | ATP + Cytidine => ADP + CMP + H+ | cytosol | 2.7.1.-, 2.7.1.213, 2.7.1.48 | CCZ46431.1 | -
UTP:cytidine 5'-phosphotransferase | UTP + Cytidine => UDP + CMP + H+ | cytosol | 2.7.1.48 | CCZ46431.1 | -
Cytidine aminohydrolase | H2O + H+ + Cytidine => NH3 + Uridine | cytosol | 3.5.4.5 | CCZ46177.1 | -
2',3'-Cyclic UMP 3'-nucleotidohydrolase | 2',3'-Cyclic UMP + H2O => 3'-UMP + H+ | cytosol | 3.1.4.16 | CCZ46557.1 | -
P1,P4-bis(5'-uridyl)-tetraphosphate uridylohydrolase | UppppU + H2O => UTP + H+ + UMP | cytosol | 3.6.1.17 | CCZ46218.1 | -
Uridine triphosphate pyrophosphohydrolase | H2O + UTP => PPi + 2 H+ + UMP | cytosol | 3.6.1.19, 3.6.1.8 | CCZ45436.1 | -
UTP:L-glutamine amido-ligase (ADP-forming) | H2O + ATP + L-Glutamine + UTP => ADP + Phosphate + L-Glutamate + CTP + 2 H+ | cytosol | 6.3.4.2 | CCZ46409.1 | -
UTP:ammonia ligase(ADP-forming) | ATP + NH3 + UTP => ADP + Phosphate + CTP + 2 H+ | cytosol | 6.3.4.2 | CCZ46409.1 | -
5,6-Dihydrouracil amidohydrolase | Hydrouracil + H2O => 3-Ureidopropanoate + H+ | cytosol | 3.5.2.2 | CCZ45365.1 | -
5,6-Dihydrothymine amidohydrolase | Dihydrothymine + H2O => 3-Ureidoisobutyrate + H+ | cytosol | 3.5.2.2 | CCZ45365.1 | -
ATP:UDP phosphotransferase | ATP + UDP => ADP + UTP | cytosol | 2.7.4.6 | - | -

Subsystem: Pyrimidine metabolism